# Histidine Biosynthesis (SMP0404360)

Organism: Escherichia coli IHE3034
Category: Metabolite Pathway / Metabolic
Propagated by homology from SMP0000830

## Description
Histidine biosynthesis starts with a product of PRPP biosynthesis pathway, phosphoribosyl pyrophosphate which interacts with a hydrogen ion through an ATP phosphoribosyltransferase resulting in an pyrophosphate and a phosphoribosyl-ATP. The phosphoribosyl-ATP interacts with water through a phosphoribosyl-AMP cyclohydrolase / phosphoribosyl-ATP pyrophosphatase resulting in the release of pyrophosphate, hydrogen ion and a phosphoribosyl-AMP. The same enzyme proceeds to interact with phosphoribosyl-AMP and water resulting in a 1-(5'-Phosphoribosyl)-5-amino-4-imidazolecarboxamide. The product is then isomerized by a N-(5'-phospho-L-ribosyl-formimino)-5-amino-1-(5'-phosphoribosyl)-4-imidazolecarboxamide isomerase resulting in a PhosphoribosylformiminoAICAR-phosphate, which reacts with L-glutamine through an imidazole glycerol phosphate synthase resulting in a L-glutamic acid, hydrogen ion, 5-aminoimidazole-4-carboxamide and a D-erythro-imidazole-glycerol-phosphate. D-erythro-imidazole-glycerol-phosphate reacts with a imidazoleglycerol-phosphate dehydratase / histidinol-phosphatase, dehydrating the compound and resulting in a imidazole acetol-phosphate. Next, imidazole acetol-phosphate reacts with L-glutamic acid through a histidinol-phosphate aminotransferase, releasing oxoglutaric acid and L-histidinol-phosphate. The latter compound interacts with water and a imidazoleglycerol-phosphate dehydratase / histidinol-phosphatase resulting in L-histidinol and phosphate. L-histidinol interacts with a NAD-driven histidinol dehydrogenase resulting in a Histidinal. Histidinal in turn reacts with water in a NAD driven histidinal dehydrogenase resulting in L-Histidine. L-Histidine then represses ATP phosphoribosyltransferase, regulation its own biosynthesis.

## References
PMID 3062174, PMID 8201624, PMID 9097040, PMID 3018428, PMID 9278503, PMID 3007936, PMID 2999081